One subsystem of 553190.4 (emmamglass/bacterialvaginosis_interactions), a genome-scale metabolic model of Gardnerella vaginalis 409-05: 20 reactions and 20 genes.
The model file names no subsystems; reactions are grouped by the subsystem or pathway that their identifiers have in BiGG, VMH, KEGG or MetaCyc, so a group may be only a fragment of its pathway.
Gene identifiers with a prefix, such as mpl:Mpal_1220, appear to be sequence matches in KEGG and can belong to other species.

- L-Serine + Acetyl-CoA ⇌ O-Acetyl-L-serine + CoA in the cytosol. Serine Acetyltransferase (EC 2.3.1.30), encoded by mpl:Mpal_1220 or gvh:HMPREF9231_0552.
- H2S + O-Acetyl-L-serine → Acetate + L-Cysteine in the cytosol. Cysteine Synthase (EC 2.5.1.47, 2.5.1.65), encoded by pfla:Pflav_073950 or gva:HMPREF0424_0549.
- L-Glutamate + Mercaptopyruvate ⇌ 2-Oxoglutarate + L-Cysteine in the cytosol. CGT (EC 2.6.1.1, 2.6.1.3), encoded by gva:HMPREF0424_1220.
- L-Cysteate + 2-Oxoglutarate ⇌ L-Glutamate + 3-Sulfopyruvate in the cytosol. L-Cysteate:2-oxoglutarate aminotransferase (EC 2.6.1.1), encoded by gva:HMPREF0424_1220.
- 3-Sulfinoalanine + 2-Oxoglutarate ⇌ 3-Sulfinopyruvate + L-Glutamate in the cytosol. 3-Sulfino-L-Alanine:2-Oxoglutarate Aminotransferase (EC 2.6.1.1), encoded by gva:HMPREF0424_1220.
- (2R)-3-Sulfolactate + NAD ⇌ 3-Sulfopyruvate + NADH + H+ in the cytosol. (R)-2-hydroxyacid:NAD+ oxidoreductase (EC 1.1.1.272, 1.1.1.337), encoded by gva:HMPREF0424_0584.
- L-Serine ⇌ Dehydroalanine + H2O in the cytosol. L-Serine hydro-lyase (deaminating) (EC 4.3.1.17), encoded by gva:HMPREF0424_0569.
- 3-Mercaptolactate + NAD ⇌ Mercaptopyruvate + NADH + H+ in the cytosol. 3-Mercaptolactate:NAD+ oxidoreductase (EC 1.1.1.27), encoded by gva:HMPREF0424_0663.
- Succinyl-CoA + L-Homoserine → O-Succinyl-L-homoserine + CoA in the cytosol. Homoserine O-Succinyltransferase (EC 2.3.1.46), encoded by gva:HMPREF0424_0141.
- Acetyl-CoA + L-Homoserine → O-Acetyl-L-homoserine + CoA in the cytosol. Acetyl-CoA:L-homoserine O-acetyltransferase (EC 2.3.1.31), encoded by gva:HMPREF0424_0141.
- H2S + O-Acetyl-L-homoserine → Acetate + Homocysteine in the cytosol. O-Acetyl-L-Homoserine:Hydrogen Sulfide S-(3-Amino-3-Carboxypropyl)Transferase (EC 2.5.1.49, 4.2.99.10), encoded by gva:HMPREF0424_0640.
- Homocysteine + 5-Methyltetrahydropteroyltri-L-glutamate → L-Methionine + Tetrahydropteroyltri-L-glutamate in the cytosol. 5-Methyltetrahydropteroyltriglutamate---Homocysteine S-Methyltransferase (EC 2.1.1.14), encoded by gva:HMPREF0424_0934.
- Homocysteine + 5-Methyltetrahydrofolate ⇌ L-Methionine + Tetrahydrofolate in the cytosol. 5-Methyltetrahydrofolate:L-homocysteine S-methyltransferase (EC 2.1.1.13), encoded by daa:AKL17_2636.
- H2O + ATP + L-Methionine → Phosphate + PPi + S-Adenosyl-L-methionine + H+ in the cytosol. Methionine Adenosyltransferase (EC 2.5.1.6), encoded by gva:HMPREF0424_0913.
- DNA cytosine + S-Adenosyl-L-methionine ⇌ DNA 5-methylcytosine + S-Adenosyl-homocysteine + H+ in the cytosol. DNA (cytosine-5-)-methyltransferase (EC 2.1.1.37), encoded by gva:HMPREF0424_0535 or ank:AnaeK_3948 or mani:DP067_03585 or gva:HMPREF0424_0082.
- H2O + S-Adenosyl-homocysteine ⇌ S-Ribosylhomocysteine + Adenine in the cytosol. S-Adenosyl-L-homocysteine homocysteinylribohydrolase (EC 3.2.2.9), encoded by gva:HMPREF0424_0220.
- 5-Methylthioadenosine + H2O ⇌ 5-Methylthio-D-ribose + Adenine in the cytosol. 5'-methylthioadenosine nucleosidase (EC 3.2.2.16, 3.2.2.9), encoded by gva:HMPREF0424_0220.
- S-Ribosylhomocysteine → N-(3-Oxododecanoyl)homoserine lactone + Homocysteine in the cytosol. S-(5-deoxy-D-ribos-5-yl)-L-homocysteine homocysteine-lyase[(4S)-4,5-dihydroxypentan-2,3-dione-forming] (EC 4.4.1.21), encoded by gva:HMPREF0424_1054.
- S-Adenosylmethioninamine + Putrescine ⇌ Spermidine + H+ + 5-Methylthioadenosine in the cytosol. Putrescine Aminopropyltransferase (EC 2.5.1.16), encoded by dat:HRM2_06250.
- Spermine + H+ + 5-Methylthioadenosine ⇌ Spermidine + S-Adenosylmethioninamine in the cytosol. S-Adenosylmethioninamine:Spermidine 3-Aminopropyltransferase (EC 2.5.1.16, 2.5.1.22), encoded by dat:HRM2_06250.

Genes: gva:HMPREF0424_0934, mpl:Mpal_1220, gvh:HMPREF9231_0552, gva:HMPREF0424_0584, gva:HMPREF0424_0220, gva:HMPREF0424_0535, ank:AnaeK_3948, mani:DP067_03585, gva:HMPREF0424_0082, gva:HMPREF0424_0569, dat:HRM2_06250, gva:HMPREF0424_0663, pfla:Pflav_073950, gva:HMPREF0424_0549, gva:HMPREF0424_1220, gva:HMPREF0424_0141, daa:AKL17_2636, gva:HMPREF0424_1054, gva:HMPREF0424_0640, gva:HMPREF0424_0913

Subsystem: Cysteine and methionine metabolism